Pantothenate and CoA biosynthesis in Gardnerella vaginalis
Subsystem of 2702.424 (emmamglass/bacterialvaginosis_interactions), a genome-scale metabolic model of Gardnerella vaginalis. It holds 10 reactions and 6 genes.
The model file names no subsystems; reactions are grouped by the subsystem or pathway that their identifiers have in BiGG, VMH, KEGG or MetaCyc, so a group may be only a fragment of its pathway.
The model names genes by KEGG entries, such as gva:HMPREF0424_1194. These are probably homologs, not this organism's own genes.

1. CoA:apo-[acyl-carrier-protein] pantetheinephosphotransferase (rxn06023_c), EC 2.7.8.-, 2.7.8.7
   apo-ACP + CoA ⇌ Adenosine 3-5-bisphosphate + ACP  (cytosol)
   Genes: gva:HMPREF0424_1194

2. ATP:pantothenate 4'-phosphotransferase (rxn02128_c), EC 2.7.1.33, 2.7.1.34
   Pantetheine + ATP ⇌ Phosphopantetheine + ADP + H+  (cytosol)
   Genes: gva:HMPREF0424_1063

3. Pantetheine-Phosphate Adenylyltransferase (rxn32643_c), EC 2.7.7.3
   Phosphopantetheine + ATP → PPi + Dephospho-CoA  (cytosol)
   Genes: gva:HMPREF0424_0332

4. Dephospho-Coa Kinase (rxn33067_c), EC 2.7.1.24
   Dephospho-CoA + ATP → ADP + CoA + H+  (cytosol)
   Genes: gva:HMPREF0424_0605

5. ATP:pantothenate 4'-phosphotransferase (rxn03047_c), EC 2.7.1.33
   N-Pantothenoylcysteine + ATP ⇌ (R)-4'-Phosphopantothenoyl-L-cysteine + ADP + H+  (cytosol)
   Genes: gva:HMPREF0424_1063

6. Acetolactate Synthase (rxn33164_c), EC 2.2.1.6
   2 Pyruvate + H+ → ALCTT + CO2  (cytosol)
   Genes: gva:HMPREF0424_1043

7. (R)-pantetheine amidohydrolase (rxn02130_c), EC 3.5.1.92
   H2O + Pantetheine ⇌ PAN + Cysteamine  (cytosol)

8. ATP:pantothenate 4'-phosphotransferase (rxn12510_c), EC 2.7.1.33
   PAN + ATP ⇌ 4-phosphopantothenate + ADP + H+  (cytosol)
   Genes: gva:HMPREF0424_1063

9. Pantothenate amidohydrolase (rxn01792_c), EC 3.5.1.22
   H2O + PAN ⇌ beta-Alanine + Pantoate  (cytosol)

10. (R)-Pantoate:NADP+ 2-oxidoreductase (rxn37906_c), EC 1.1.1.169
   Pantoate + NADP ⇌ 2-Dehydropantoate + NADPH + H+  (cytosol)
   Genes: gva:HMPREF0424_1333